SRR9220730.asm1 (Gibbons-Lab/2021_microbiome_course_data): genome-scale metabolic model of an organism or community that the file does not name
File SRR9220730.asm1.xml.gz in the GitHub repository Gibbons-Lab/2021_microbiome_course_data.
Description: This model was built with CarveMe version 1.5.1

The model has 2188 reactions, 1395 metabolites and 551 genes. Metabolites by compartment: cytosol 960, extracellular space 221, periplasm 214.
The model file names no subsystems; reactions are grouped by the subsystem or pathway that their identifiers have in BiGG, VMH, KEGG or MetaCyc, so a group may be only a fragment of its pathway.

Subsystems (reactions, genes):
- Exchange and demand reactions: 221, 0
- Transport, Inner Membrane: 198, 98
- Transport: 159, 105
- Alternate Carbon Metabolism: 109, 81
- Cofactor and Prosthetic Group Biosynthesis: 102, 69
- Glycerophospholipid metabolism: 95, 10
- Nucleotide Salvage Pathway: 83, 44
- Transport, Outer Membrane Porin: 76, 1
- PHAs Metabolism: 73, 1
- Fatty Acid Metabolism: 66, 12
- Cell Envelope Biosynthesis: 49, 25
- Reactions with no subsystem: 47, 28
- Inorganic Ion Transport and Metabolism: 45, 38
- Transport, extracellular: 44, 28
- Amino Acid Metabolism: 40, 24
- Membrane Lipid Metabolism: 34, 4
- Arginine and proline metabolism: 32, 20
- Purine and Pyrimidine Biosynthesis: 28, 32
- Methionine Metabolism: 28, 19
- Glycolysis / Gluconeogenesis: 23, 24
- Tyrosine, Tryptophan, and Phenylalanine Metabolism: 22, 24
- Valine, leucine, and isoleucine metabolism: 20, 16
- Histidine metabolism: 17, 14
- Transport, Outer Membrane: 16, 0
- Amino acids and related molecules: 16, 10
- Threonine and Lysine Metabolism: 16, 20
- Cofactor and Prosthetic Group Metabolism: 16, 15
- Nucleotide Metabolism: 15, 15
- Alternate Carbon and Nitrogen source, Amines and Polyamines Metabolism: 14, 3
- Pentose phosphate pathway: 14, 12
- Murein Recycling: 13, 8
- Cysteine Metabolism: 13, 14
- Butanoate metabolism: 13, 8
- Citric Acid Cycle: 13, 17
- Oxidative Phosphorylation: 13, 17
- Starch and sucrose metabolism: 13, 13
- Folate Metabolism: 13, 13
- Pyruvate metabolism: 12, 16
- ATP-driven transport: 12, 14
- Purine metabolism: 11, 9
- Glycine and Serine Metabolism: 10, 15
- Xenobiotic tolerance: 10, 1
- Carbohydrates and related molecules: 9, 5
- Polyprenyl Metabolism: 8, 3
- Metabolite Repair: 8, 1
- Nucleotides and nucleic acids: 8, 3
- Alanine and Aspartate Metabolism: 7, 12
- Glycine, serine and threonine metabolism: 7, 8
- Secondary transporters: 7, 4
- Fatty acid activation: 7, 6
- Glutamate metabolism: 7, 13
- Fructose and mannose metabolism: 6, 6
- Nitrogen metabolism: 6, 3
- Valine, leucine and isoleucine degradation: 6, 4
- Iron uptake and metabolism: 6, 3
- Lipid Metabolism: 6, 3
- Transport, ABC system: 5, 9
- Lysine metabolism: 5, 4
- Transport of unknown mechanism: 5, 0
- Redox Metabolism: 5, 5
- Aromatic Compound degradation: 5, 2
- Folate biosynthesis: 5, 3
- Carbohydrate Metabolism: 5, 2
- Murein Biosynthesis: 5, 4
- Thiamine metabolism: 4, 2
- Methylglyoxal Metabolism: 4, 11
- Transport, solvent extrusion: 4, 2
- Pyrimidine metabolism: 4, 3
- Glyoxylate and dicarboxylate metabolism: 4, 4
- Glyoxylate Metabolism: 4, 3
- Sterol Biosynthesis: 4, 1
- Fatty acid synthesis: 4, 1
- Xylan Metabolism: 4, 2
- Vitamins and Cofactor Biosynthesis: 4, 1
- Anaplerotic Reactions: 4, 5
- Central Metabolism: 3, 3
- Alanine, aspartate and glutamate metabolism: 3, 2
- Pentose and glucuronate interconversions: 3, 2
- Amino acid metabolism: Valine, Leucine and Isoleucine biosynthesis: 3, 3
- Riboflavin metabolism: 3, 2
- Nucleotides: 3, 1
- Purine metabolism (De novo): 3, 4
- Tryptophan metabolism: 3, 5
- Nicotinate and nicotinamide metabolism: 3, 2
- NAD Metabolism: 3, 2
- Fatty Acid Degradation: 3, 7
- Phosphate and sulfur: 3, 0
- PEP-dependent transporter: 3, 2
- Galactose metabolism: 3, 2
- Cell Wall/Membrane/Envelope Metabolism: 3, 2
- Ubiquinone and other terpenoid-quinone biosynthesis: 2, 0
- Selenoamino acid metabolism: 2, 2
- Lysine biosynthesis: 2, 2
- Stickland Reaction: 2, 2
- Glycerolipid metabolism: 2, 7
- Lysine degradation: 2, 0
- Other Amino Acid Metabolism: 2, 3
- Membrane bioenergetics: 2, 1
- One carbon pool by folate: 2, 1
- Energy Production and Conversion: 2, 1
- Cholesterol metabolism: 2, 2
- Glucan Metabolism: 2, 2
- Lipids: 2, 1
- Mannan Metabolism: 2, 0
- Terpenoid backbone biosynthesis: 2, 1
- Inositol phosphate metabolism: 2, 1
- Propanoate metabolism: 2, 2
- Sulfur metabolism: 2, 0
- Channel-type facilitator: 2, 1
- Biomass and maintenance functions: 2, 1
- TCA cycle: 2, 3
- Gluconeogenesis: 2, 1
- Vitamin B6 metabolism: 2, 1
- Phosphonate and phosphate metabolism: 2, 1
- Inorganic polyphosphates metabolism: 2, 1
- Aminosugar metabolism: 2, 3
- 1 2 Propanediol Catabolism: 1, 0
- Pantothenate and CoA biosynthesis: 1, 0
- Urea cycle and metabolism of amino groups: 1, 1
- Aromatic Acid Breakdown: 1, 1
- Aminosugars metabolism: 1, 1
- Alternate Carbon, Butanediol Metabolism: 1, 1
- Pyruvate Met: 1, 1
- aminophosphonate metabolism: 1, 0
- Coenzymes and prosthetic groups: 1, 1
- Amino acid metabolism: Cysteine and Methionine metabolism: 1, 1
- IMP Biosynthesis: 1, 2
- Phenylalanine, tyrosine and tryptophan biosynthesis: 1, 2
- beta-Alanine metabolism: 1, 1
- Cofactor and Prosthetic Group Biosynthesis, Pantothenate and CoA Biosynthesis: 1, 1
- Cell Envelope Biosynthesis, Cellulose Metabolism: 1, 1
- Other function: 1, 1
- Carbon metabolism: 1, 0
- Alternate Carbon and Nitrogen source, Ectoine Metabolism: 1, 1
- Alternate Carbon, Ascorbate and Aldarate Metabolism: 1, 1
- Alternate Carbon and Nitrogen source, D Amino acids Metabolism: 1, 0
- Pyrimidine catabolism: 1, 2
- Methionine Salvage: 1, 0
- Glutathione metabolism: 1, 1
- Hydrogen production: 1, 0
- Phenylacetyl-CoA pathway: 1, 1
- Sulfite metabolism: 1, 0
- Citrate cycle (TCA cycle): 1, 1
- Fatty acid elongation: 1, 1
- L-alpha-aminoadipic acid (L-AAA) biosynthesis: 1, 0
- Laminarine Metabolism: 1, 2
- Alternate Carbon: 1, 1
- Other: 1, 0
- NO3 transport: 1, 0
- Nitrite metabolism: 1, 1
- ORN transport: 1, 1
- Glycolysis: 1, 0
- Phenylalanine metabolism: 1, 0
- Pyruvate metabolism/TCA Reactions: 1, 1
- Calvin cycle/Pentose phosphate pathway: 1, 1
- Translation: 1, 2
- Raffinose Metabolism: 1, 1
- Alternate Carbon source: 1, 1
- Oxidoreduction of electron transfer metabolites: 1, 1
- Thiamin Biosynthesis: 1, 1
- Peptidoglycan Metabolism: 1, 1

Biomass reaction Biomass reaction: 0.000223 10-Formyltetrahydrofolate + 0.513689 L-Alanine + 0.000223 S-Adenosyl-L-methionine + 0.295792 L-Arginine + 0.241055 L-Asparagine + 0.241055 L-Aspartate + 54.1248 ATP + 0.005205 Calcium + 0.005205 Chloride + 0.000576 Coenzyme A + 0.0001 Co2+ + 0.133508 CTP + 0.000709 Copper + 0.09158 L-Cysteine + 0.026166 DATP + 0.027017 DCTP + 0.027017 DGTP + 0.026166 DTTP + 0.000223 Flavin adenine dinucleotide oxidized + 0.006715 Fe2+ + 0.007808 Iron (Fe3+) + 0.26316 L-Glutamine + 0.26316 L-Glutamate + 0.612638 Glycine + 0.215096 GTP + 48.6015 H2O + 0.094738 L-Histidine + 0.290529 L-Isoleucine + 0.195193 Potassium + 0.450531 L-Leucine + 0.343161 L-Lysine + 0.153686 L-Methionine + 0.008675 Magnesium + 0.000223 5,10-Methylenetetrahydrofolate + 0.000691 Manganese + 0.0001 Menaquinol 8 + 0.001831 Nicotinamide adenine dinucleotide + 0.000447 Nicotinamide adenine dinucleotide phosphate + 0.185265 L-Phenylalanine + 0.221055 L-Proline + 0.000223 Pyridoxal 5'-phosphate + 0.000223 Riboflavin C17H20N4O6 + 0.215792 L-Serine + 0.004338 Sulfate + 0.000223 5,6,7,8-Tetrahydrofolate + 0.000223 Thiamine diphosphate + 0.253687 L-Threonine + 0.056843 L-Tryptophan + 0.137896 L-Tyrosine + 0.1 Undecaprenyl-diphospho-N-acetylmuramoyl-(N-acetylglucosamine)-L-ala-D-glu-meso-2,6-diaminopimeloyl-D-ala-D-ala + 0.144104 UTP + 0.423162 L-Valine + 0.000341 Zinc => 53.95 ADP + 53.95 H+ + 53.9457 Phosphate + 0.773903 Diphosphate